Alanine and Aspartate Metabolism in Escherichia coli str. K-12 substr. MG1655
Subsystem of Ec_iJR904 (svn2github/cytoscape), a genome-scale metabolic model of Escherichia coli str. K-12 substr. MG1655. It holds 10 reactions and 11 genes.

reaction | equation | compartment | EC | gene rule | PMID
ALAR: alanine racemase | L Alanine ⇌ D Alanine | cytosol | 5.1.1.1 | alr | -
DAAD: D Amino acid dehydrogenase | D Alanine + FAD + H2O → FADH2 + Ammonium + Pyruvate | cytosol | 1.4.99.1 | dadA | -
ALATA_L: L alanine transaminase | 2 Oxoglutarate + L Alanine ⇌ L Glutamate + Pyruvate | cytosol | 2.6.1.2 | - | -
ASPTA: aspartate transaminase | 2 Oxoglutarate + L Aspartate ⇌ L Glutamate + Oxaloacetate | cytosol | 2.6.1.1 | aspC | -
ALARi: alanine racemase irreversible | L Alanine → D Alanine | cytosol | 5.1.1.1 | dadX | -
VPAMT: Valine pyruvate aminotransferase | 3 Methyl 2 oxobutanoate + L Alanine → Pyruvate + L Valine | cytosol | 2.6.1.66 | avtA | -
ASNN: L asparaginase | L Asparagine + H2O → L Aspartate + Ammonium | cytosol | 3.5.1.1 | ansA or ansB or iaaA | -
ASNS1: asparagine synthase glutamine hydrolysing | L Aspartate + ATP + L Glutamine + H2O → AMP + L Asparagine + L Glutamate + H + Diphosphate | cytosol | 6.3.5.4 | asnB | -
ASNS2: asparagine synthetase | L Aspartate + ATP + Ammonium → AMP + L Asparagine + H + Diphosphate | cytosol | 6.3.1.1 | asnA | -
ASPT: L aspartase | L Aspartate → Fumarate + Ammonium | cytosol | 4.3.1.1 | aspA | -